No description (dengxiao01/model_contorl): Cofactor and Prosthetic Group Biosynthesis
Organism: Methanopyrus kandleri AV19
10 reactions and 10 genes.
The model file names no subsystems; reactions are grouped by the subsystem or pathway that their identifiers have in BiGG, VMH, KEGG or MetaCyc, so a group may be only a fragment of its pathway.

- H(+) + ADP + NADP(+) ⇌ ATP + NAD(+) in the generic compartment 1. mnxr101882 (EC 2.7.1.23), encoded by nadK;MK0742.
- deamido-NAD(+) + ATP + NH4(+) ⇌ diphosphate + H(+) + AMP + NAD(+) in the generic compartment 1. mnxr188487 (EC 6.3.1.5, 6.3.5.1), encoded by nadE;MK1418.
- H(+) + quinolinate + phosphate + 2 H2O ⇌ iminosuccinate + dihydroxyacetone phosphate in the generic compartment 1. mnxr103400 (EC 2.5.1.72), encoded by nadA;MK0073.
- thiamine diphosphate + ADP ⇌ ATP + thiamine phosphate in the generic compartment 1. mnxr104907 (EC 2.7.4.16, 2.7.4.9), encoded by thiL;MK0607.
- adenosylcob(III)inamide-GDP + alpha-ribazole ⇌ GMP + adenosylcob(III)alamin + H(+) in the generic compartment 1. mnxr152878 (EC 2.7.8.26), encoded by cobS;MK1671.
- H(+) + ADP + 7-cyano-7-deazaguanine + phosphate + H2O ⇌ ATP + NH4(+) + 7-carboxy-7-deazaguanine in the generic compartment 1. mnxr173887 (EC 6.3.4.20), encoded by queC;MK1065.
- hydroxymethylbilane + 4 NH4(+) ⇌ 4 porphobilinogen + H2O in the generic compartment 1. mnxr100658 (EC 2.5.1.61, 4.3.1.8), encoded by hemC;MK0746.
- H(+) + 6-carboxy-5,6,7,8-tetrahydropterin ⇌ NH4(+) + 7-carboxy-7-deazaguanine in the generic compartment 1. mnxr183276 (EC 4.3.99.3), encoded by queE;MK0818.
- L-aspartate + H(+) ⇌ CO2 + beta-alanine in the generic compartment 1. mnxr96077 (EC 4.1.1.11, 4.1.1.15), encoded by mfnA;MK1500.
- (S)-4-amino-5-oxopentanoate ⇌ 5-aminolevulinate in the generic compartment 1. mnxr99850 (EC 5.4.3.8), encoded by hemL;MK0280.